One subsystem of AGORA2 Escherichia coli KTE190, a genome-scale metabolic model of Escherichia coli KTE190, version 2.01: 19 reactions and 12 genes.

1. 8-amino-7-oxononanoate synthase, EC 2.3.1.47
   L-alanine + proton + Pimeloyl-CoA <-> 8-Amino-7-oxononanoate + Carbon dioxide + Coenzyme A  (cytosol)
   MetaNetX MNXR733

2. adenosylmethionine-8-amino-7-oxononanoate transaminase, EC 2.6.1.62
   8-Amino-7-oxononanoate + S-Adenosyl-L-methionine <-> S-Adenosyl-4-methylthio-2-oxobutanoate + 7,8-Diaminononanoate  (cytosol)
   Genes: 1181736.3.1252.peg
   MetaNetX MNXR700

3. dethiobiotin synthase, EC 6.3.3.3
   ATP + Carbon dioxide + 7,8-Diaminononanoate -> ADP + Dethiobiotin + 3 proton + hydrogenphosphate  (cytosol)
   Genes: 1181736.3.1256.peg or 1181736.3.2106.peg
   MetaNetX MNXR1455

4. Biotin synthase, EC 2.8.1.6
   S-Adenosyl-L-methionine + Dethiobiotin + Sulfur -> Biotin + 5-Deoxyadenosine + proton + L-methionine  (cytosol)
   Genes: 1181736.3.1253.peg
   MetaNetX MNXR81823

5. Biotin-amide amidohydrolase
   Biotin amide + Water <-> Biotin + Ammonium  (cytosol)
   Genes: WP_001309894.1 or A13Q_RS01120

6. Biotin sulfoxide reductase, EC 1.-.-.-
   d-biotin d-sulfoxide + proton + Nicotinamide adenine dinucleotide - reduced -> Biotin + Water + Nicotinamide adenine dinucleotide  (cytosol)
   Genes: A13Q_RS03175
   MetaNetX MNXR26767

7. Biotin sulfoxide reductase, EC 1.-.-.-
   d-biotin d-sulfoxide + proton + Nicotinamide adenine dinucleotide phosphate - reduced -> Biotin + Water + Nicotinamide adenine dinucleotide phosphate  (cytosol)
   Genes: A13Q_RS03175
   MetaNetX MNXR26768

8. biotin-carboxyl-carrier-protein:carbon-dioxide ligase (ADP-forming)
   Holocarboxylase (biotin covalent bound to Lys residue of apoC) + ATP + Bicarbonate -> ADP + Carboxybiotin-carboxyl-carrier protein + proton + hydrogenphosphate  (cytosol)
   Genes: (A13Q_RS00405 and A13Q_RS04735 and unknown gene and A13Q_RS04740) or WP_000815527.1

9. Biotinidase (Biotin), EC 3.5.1.12
   Biocytin + Water -> Biotin + L-lysine  (cytosol)
   Genes: WP_001309894.1 or A13Q_RS01120
   MetaNetX MNXR96331

10. Malonyl-CoA methyltransferase BioC, EC 2.1.1.197
   S-Adenosyl-L-methionine + Malonyl-CoA -> S-Adenosyl-L-homocysteine + Malonyl-CoA methyl ester  (cytosol)

11. Malonyl-CoA condensation catalyzed by FabH
   proton + Malonyl-[acyl-carrier protein] + Malonyl-CoA methyl ester -> 3-ketoglutaryl-ACP methyl ester + Carbon dioxide + Coenzyme A  (cytosol)

12. 3-ketoacyl-ACP-reductase (FabG)
   3-ketoglutaryl-ACP methyl ester + proton + Nicotinamide adenine dinucleotide phosphate - reduced -> 3-hydroxyglutaryl-ACP methyl ester + Nicotinamide adenine dinucleotide phosphate  (cytosol)

13. 3-hydroxyacyl-ACP-dehydratase (FabZ)
   3-hydroxyglutaryl-ACP methyl ester -> Enoylglutaryl-ACP methyl ester + Water  (cytosol)

14. Enoyl-ACP-reductase (FabI)
   Enoylglutaryl-ACP methyl ester + proton + Nicotinamide adenine dinucleotide phosphate - reduced -> Glutaryl-ACP methyl ester + Nicotinamide adenine dinucleotide phosphate  (cytosol)

15. Glutaryl-ACP condensation catalyzed by FabB or FabF
   Glutaryl-ACP methyl ester + proton + Malonyl-[acyl-carrier protein] -> 3-ketopimeloyl-ACP methyl ester + acyl carrier protein + Carbon dioxide  (cytosol)

16. 3-ketoacyl-ACP-reductase (FabG)
   3-ketopimeloyl-ACP methyl ester + proton + Nicotinamide adenine dinucleotide phosphate - reduced -> 3-hydroxypimeloyl-ACP methyl ester + Nicotinamide adenine dinucleotide phosphate  (cytosol)

17. 3-hydroxyacyl-ACP-dehydratase (FabZ)
   3-hydroxypimeloyl-ACP methyl ester -> Enoylpimeloyl-ACP methyl ester + Water  (cytosol)

18. Enoyl-ACP-reductase (FabI)
   Enoylpimeloyl-ACP methyl ester + proton + Nicotinamide adenine dinucleotide phosphate - reduced -> Nicotinamide adenine dinucleotide phosphate + Pimeloyl-ACP methyl ester  (cytosol)

19. Cleavage of ester from pimeloyl-ACP methyl ester (BioH), EC 3.1.1.85
   Water + Pimeloyl-ACP methyl ester -> proton + methanol + Pimeloyl-ACP  (cytosol)
   Genes: 1181736.3.4039_4.peg

Subsystem: Biotin metabolism